# RNA degradation - Halobacterium sp. BOL4-2
KEGG pathway habo03018
Organism: Halobacterium sp. BOL4-2 (Prokaryotes > Archaea > Methanobacteriota > Halobacterium)
Genes are placed on KEGG's reference pathway by orthology. The organism may not use every step.
Only part of this genome's gene assignments is listed here.
Class: Genetic Information Processing > Folding, sorting and degradation

[Genes]
* JRZ79_04445: enolase [K01689; EC 4.2.1.11]
* dnaK (JRZ79_01840): molecular chaperone DnaK [K04043]
* JRZ79_10115: ribonuclease R [K12573; EC 3.1.13.1]
